# Cardiolipin Biosynthesis CL(18:0/22:5(4Z,7Z,10Z,13Z,16Z)/18:4(6Z,9Z,12Z,15Z)/22:6(4Z,7Z,10Z,13Z,16Z,19Z)) (SMP0213394)

Organism: Homo sapiens
Category: Metabolite Pathway / Metabolic

## Description
Cardiolipin (CL) is an important component of the inner mitochondrial membrane where it constitutes about 20% of the total lipid composition. It is essential for the optimal function of numerous enzymes that are involved in mitochondrial energy metabolism (Wikipedia). Cardiolipin biosynthesis occurs mainly in the mitochondria, but there also exists an alternative synthesis route for CDP-diacylglycerol that takes place in the endoplasmic reticulum. This second route may supplement this pathway. All membrane-localized enzymes are coloured dark green in the image. First, dihydroxyacetone phosphate (or glycerone phosphate) from glycolysis is used by the cytosolic enzyme glycerol-3-phosphate dehydrogenase [NAD(+)] to synthesize sn-glycerol 3-phosphate. Second, the mitochondrial outer membrane enzyme glycerol-3-phosphate acyltransferase esterifies an acyl-group to the sn-1 position of sn-glycerol 3-phosphate to form 1-acyl-sn-glycerol 3-phosphate (lysophosphatidic acid or LPA). Third, the enzyme 1-acyl-sn-glycerol-3-phosphate acyltransferase converts LPA into phosphatidic acid (PA or 1,2-diacyl-sn-glycerol 3-phosphate) by esterifying an acyl-group to the sn-2 position of the glycerol backbone. PA is then transferred to the inner mitochondrial membrane to continue cardiolipin synthesis. Fourth, magnesium-dependent phosphatidate cytidylyltransferase catalyzes the conversion of PA into CDP-diacylglycerol. Fifth, CDP-diacylglycerol--glycerol-3-phosphate 3-phosphatidyltransferase synthesizes phosphatidylglycerophosphate (PGP). Sixth, phosphatidylglycerophosphatase and protein-tyrosine phosphatase dephosphorylates PGP to form phosphatidylglycerol (PG). Last, cardiolipin synthase catalyzes the synthesis of cardiolipin by transferring a phosphatidyl group from a second CDP-diacylglycerol to PG. It requires a divalent metal cation cofactor.

## Reactions among these elements
1. Dihydroxyacetone phosphate + NADH => Glycerol 3-phosphate + NAD; enzyme: Glycerol-3-phosphate dehydrogenase [NAD(+)], cytoplasmic (GPD1)
2. LysoPA(18:0/0:0) + Osbondoyl-CoA => PA(18:0/22:5(4Z,7Z,10Z,13Z,16Z)) + Coenzyme A; enzyme: 1-Acyl-sn-glycerol-3-phosphate acyltransferase epsilon (AGPAT5)
3. Cytidine triphosphate + PA(18:0/22:5(4Z,7Z,10Z,13Z,16Z)) => Pyrophosphate + CDP-DG(18:0/22:5(4Z,7Z,10Z,13Z,16Z)); enzyme: Phosphatidate cytidylyltransferase 2 (CDS2)
4. CDP-DG(18:0/22:5(4Z,7Z,10Z,13Z,16Z)) + Glycerol 3-phosphate => PGP(18:0/22:5(4Z,7Z,10Z,13Z,16Z)) + Cytidine monophosphate; enzyme: CDP-diacylglycerol--glycerol-3-phosphate 3-phosphatidyltransferase, mitochondrial (PGS1)

## Proteins
Glycerol-3-phosphate dehydrogenase [NAD(+)], cytoplasmic (GPD1, P21695); 1-Acyl-sn-glycerol-3-phosphate acyltransferase epsilon (AGPAT5, Q9NUQ2); Phosphatidate cytidylyltransferase 2 (CDS2, O95674); CDP-diacylglycerol--glycerol-3-phosphate 3-phosphatidyltransferase, mitochondrial (PGS1, Q32NB8); Phosphatidylglycerophosphatase and protein-tyrosine phosphatase 1 (PTPMT1, Q8WUK0); Cardiolipin synthase (CRLS1, Q9UJA2); Glycerol-3-phosphate acyltransferase

## Genes in the diagram
GPAM

## Metabolites
CDP-DG(18:0/22:5(4Z,7Z,10Z,13Z,16Z)); Coenzyme A; Cytidine monophosphate; Cytidine triphosphate; Dihydroxyacetone phosphate; Glycerol 3-phosphate; Heptadecanoyl-CoA; Hydrogen Ion; LysoPA(18:0/0:0); NAD; NADH; Osbondoyl-CoA; PA(18:0/22:5(4Z,7Z,10Z,13Z,16Z)); PG(16:0/16:0); PGP(18:0/22:5(4Z,7Z,10Z,13Z,16Z)); Phosphate; Pyrophosphate; Water

## References
PMID 16678169, PMID 21173190, PMID 22409430, PMID 18238778, PMID 16460752, PMID 24549054, PMID 7772607, PMID 14702039, PMID 17974005